ec042 (PaulineGHG/aucomana): enterobacterial common antigen biosynthesis
Organism: an organism or community that the file does not name
3 reactions and 4 genes.

- UDP-N-acetyl-α-D-glucosamine + di-trans,octa-cis-undecaprenyl phosphate => α-D-GlcNAc-PP-Und + UMP in the cytosol. undecaprenyl-phosphate alpha-N-acetylglucosaminyltransferase, encoded by EC042_4161.
- UDP-N-acetyl-α-D-mannosaminuronate + α-D-GlcNAc-PP-Und => UDP + H+ + β-D-ManNAcA-(1→4)-α-D-GlcNAc-PP-Und in the cytosol. UDP-N-acetyl-D-mannosaminuronic acid transferase, encoded by EC042_4172.
- dTDP-4-acetamido-α-D-fucose + β-D-ManNAcA-(1→4)-α-D-GlcNAc-PP-Und => H+ + α-D-Fuc4NAc-(1→4)-β-D-ManNAcA-(1→4)-GlcNAc-PP-Und + dTDP in the cytosol. 4-alpha-L-fucosyltransferase, encoded by (EC042_4171) or (EC042_4170).

Genes: EC042_4171, EC042_4170, EC042_4161, EC042_4172